Cardiolipin Biosynthesis CL(10:0/10:0/18:1(9Z)/30:0) (PW003620)

Organism: Saccharomyces cerevisiae S288C
Source: YMDB

Proteins:
Probable 1-acyl-sn-glycerol-3-phosphate acyltransferase (SLC1, YDL052C, P33333); Glycerol-3-phosphate O-acyltransferase 1 (GPT1, YBL011W, P32784); Glycerol-3-phosphate O-acyltransferase 2 (GPT2, YKR067W, P36148); Lysophospholipid acyltransferase (ALE1, YOR175C, Q08548); CDP-diacylglycerol--glycerol-3-phosphate 3-phosphatidyltransferase (PGS1, YCL004W, P25578); Phosphatidate cytidylyltransferase (CDS1, YBR029C, P38221); Cardiolipin synthase (CRD1, YDL142C, Q07560); Lipase 5 (TGL5, YOR081C, Q12043); Lipase 4 (TGL4, YKR089C, P36165); Phosphatidylglycerophosphatase GEP4, mitochondrial (GEP4, YHR100C, P38812); Taz1p (N1NWI7); Cld1p (N1P9W4); Mitochondrial distribution and morphology protein 35 (MDM35, YKL053C-A, O60200); Mitochondrial distribution and morphology protein 10 (MDM10, YAL010C, P18409); Maintenance of mitochondrial morphology protein 1 (MMM1, YLL006W, P41800); Mitochondrial distribution and morphology protein 34 (MDM34, YGL219C, P53083); Phosphatidate cytidylyltransferase, mitochondrial (TAM41, YGR046W, P53230); Protein UPS1, mitochondrial (UPS1, YLR193C, Q05776); Lysophosphatidic acid:oleoyl-CoA acyltransferase 1 (LOA1, YPR139C, Q06508); Mitochondrial distribution and morphology protein 12 (MDM12, YOL009C, Q92328)

Metabolites:
Coenzyme A; Glycerol 3-phosphate; Pyrophosphate; LPA(16:0/0:0); Cytidine triphosphate; Palmityl-CoA; Dihydroxyacetone phosphate; Cytidine monophosphate; NADPH; NADP; hexadec-2-enoyl-CoA; palmitoyl-CoA; hydron; water; phosphate; PA(16:0/16:1(9Z)); CL(10:0/10:0/18:1(9Z)/30:0); 1-MLCL(0:0/10:0/10:0/18:1(9Z)); 2-MLCL(10:0/10:0/18:1(9Z)/0:0); CDP-DG(10:0/10:0); CDP-DG(18:1(9Z)/30:0); PA(10:0/10:0); Glycerone phosphate; PG(10:0/10:0); PGP(10:0/10:0)

Reactions of these enzymes among the pathway's metabolites:
1. PA(10:0/10:0) + Hydrogen Ion + Cytidine triphosphate => Pyrophosphate + CDP-DG(10:0/10:0); enzyme: Phosphatidate cytidylyltransferase (CDS1), Phosphatidate cytidylyltransferase, mitochondrial (TAM41)
2. CDP-DG(10:0/10:0) + Glycerol 3-phosphate => PGP(10:0/10:0) + hydron + Cytidine monophosphate; enzyme: CDP-diacylglycerol--glycerol-3-phosphate 3-phosphatidyltransferase (PGS1)
3. PGP(10:0/10:0) + water => phosphate + PG(10:0/10:0); enzyme: Phosphatidylglycerophosphatase GEP4, mitochondrial (GEP4)
4. PG(10:0/10:0) + CDP-DG(18:1(9Z)/30:0) => Cytidine monophosphate + Hydrogen Ion + CL(10:0/10:0/18:1(9Z)/30:0); enzyme: Cardiolipin synthase (CRD1)
5. CL(10:0/10:0/18:1(9Z)/30:0) => 1-MLCL(0:0/10:0/10:0/18:1(9Z)); enzyme: Cld1p (N1P9W4)
6. 2-MLCL(10:0/10:0/18:1(9Z)/0:0) => CL(10:0/10:0/18:1(9Z)/30:0); enzyme: Taz1p (N1NWI7)